Valine, leucine and isoleucine biosynthesis in Rhodotorula toruloides NP11
Subsystem of Rhodosporidium toruloides-GEM_v1.3.0 (SysBioChalmers/MESBcourse), a genome-scale metabolic model of Rhodotorula toruloides NP11. It holds 34 reactions and 12 genes.
The model file names no subsystems; reactions are grouped by the subsystem or pathway that their identifiers have in BiGG, VMH, KEGG or MetaCyc, so a group may be only a fragment of its pathway.

1. 2-oxo-4-methyl-3-carboxypentanoate decarboxylation (r_0030), EC 2.6.1.42
   0.0106978 prot_M7WQ90 [cytoplasm] + (2S)-2-isopropyl-3-oxosuccinate [mitochondrion] + H+ [mitochondrion] => 4-methyl-2-oxopentanoate [mitochondrion] + CO2 [mitochondrion]
   Genes: RHTO_08045
   Note: Included by getModelFromHomology

2. leucine transaminase (reversible) (r_0700_REV), EC 2.6.1.42
   0.0123 prot_M7WQ90 [cytoplasm] + 4-methyl-2-oxopentanoate [mitochondrion] + L-glutamate [mitochondrion] => 2-oxoglutarate [mitochondrion] + L-leucine [mitochondrion]
   Genes: RHTO_08045
   Note: Included by getModelFromHomology

3. isoleucine transaminase (r_0664), EC 2.6.1.42
   0.0123 prot_M7WQ90 [cytoplasm] + 2-oxoglutarate [mitochondrion] + L-isoleucine [mitochondrion] => (S)-3-methyl-2-oxopentanoate [mitochondrion] + L-glutamate [mitochondrion]
   Genes: RHTO_08045
   Note: Included by getModelFromHomology

4. isoleucine transaminase (reversible) (r_0664_REV), EC 2.6.1.42
   0.0123 prot_M7WQ90 [cytoplasm] + (S)-3-methyl-2-oxopentanoate [mitochondrion] + L-glutamate [mitochondrion] => 2-oxoglutarate [mitochondrion] + L-isoleucine [mitochondrion]
   Genes: RHTO_08045
   Note: Included by getModelFromHomology

5. leucine transaminase (r_0700), EC 2.6.1.42
   0.0147244 prot_M7WQ90 [cytoplasm] + 2-oxoglutarate [mitochondrion] + L-leucine [mitochondrion] => 4-methyl-2-oxopentanoate [mitochondrion] + L-glutamate [mitochondrion]
   Genes: RHTO_08045
   Note: Included by getModelFromHomology

6. valine transaminase, mitochondiral (reversible) (r_1088_REV), EC 2.6.1.42
   0.0123 prot_M7WQ90 [cytoplasm] + 3-methyl-2-oxobutanoate [mitochondrion] + L-glutamate [mitochondrion] => 2-oxoglutarate [mitochondrion] + L-valine [mitochondrion]
   Genes: RHTO_08045
   Note: Included by getModelFromHomology

7. valine transaminase, mitochondiral (r_1088), EC 2.6.1.42
   0.0106978 prot_M7WQ90 [cytoplasm] + 2-oxoglutarate [mitochondrion] + L-valine [mitochondrion] => 3-methyl-2-oxobutanoate [mitochondrion] + L-glutamate [mitochondrion]
   Genes: RHTO_08045
   Note: Included by getModelFromHomology

8. 2-isopropylmalate synthase (r_0025), EC 2.3.3.13
   0.0419389 prot_M7X4X3 [cytoplasm] + 3-methyl-2-oxobutanoate [mitochondrion] + acetyl-CoA [mitochondrion] + H2O [mitochondrion] => 2-isopropylmalate [mitochondrion] + CoA [mitochondrion] + H+ [mitochondrion]
   Genes: RHTO_03109
   Note: Included by getModelFromHomology

9. acetolactate synthase (r_0097_EXP_1), EC 2.2.1.6
   0.0843802 prot_M7X8E9 [cytoplasm] + 0.174809 prot_M7XNS5 [cytoplasm] + H+ [mitochondrion] + 2 pyruvate [mitochondrion] => 2-acetyllactic acid [mitochondrion] + CO2 [mitochondrion]
   Genes: RHTO_03988 and RHTO_03298
   Note: Included by getModelFromHomology

10. acetohydroxy acid isomeroreductase (r_0096), EC 1.1.1.86
   10.6692 prot_M7XVW7 [cytoplasm] + 2-acetyllactic acid [mitochondrion] + H+ [mitochondrion] + NADPH [mitochondrion] => (R)-2,3-dihydroxy-3-methylbutanoate [mitochondrion] + NADP(+) [mitochondrion]
   Genes: RHTO_04566
   Note: Included by getModelFromHomology

11. dihydroxy-acid dehydratase (2,3-dihydroxy-3-methylbutanoate) (r_0352_EXP_1), EC 4.2.1.9
   0.235968 prot_M7X369 [cytoplasm] + (R)-2,3-dihydroxy-3-methylbutanoate [mitochondrion] => 3-methyl-2-oxobutanoate [mitochondrion] + H2O [mitochondrion]
   Genes: RHTO_06694
   Note: Included by getModelFromHomology

12. dihydroxy-acid dehydratase (2,3-dihydroxy-3-methylbutanoate) (r_0352_EXP_2), EC 4.2.1.9
   0.226623 prot_M7XFU7 [cytoplasm] + (R)-2,3-dihydroxy-3-methylbutanoate [mitochondrion] => 3-methyl-2-oxobutanoate [mitochondrion] + H2O [mitochondrion]
   Genes: RHTO_08062
   Note: Included by getModelFromHomology

13. acetolactate synthase (r_0097_EXP_2), EC 2.2.1.6
   0.174809 prot_M7XNS5 [cytoplasm] + H+ [mitochondrion] + 2 pyruvate [mitochondrion] => 2-acetyllactic acid [mitochondrion] + CO2 [mitochondrion]
   Genes: RHTO_03298
   Note: Included by getModelFromHomology

14. L-serine deaminase (r_0689), EC 4.3.1.17, 4.3.1.19
   0.0187317 prot_M7X7J9 + L-serine => ammonium + pyruvate  (cytoplasm)
   Genes: RHTO_04169
   Note: Included by getModelFromHomology

15. L-threonine deaminase (r_0692), EC 4.3.1.17, 4.3.1.19
   1.04362 prot_M7X7J9 + L-threonine => 2-oxobutanoate + ammonium  (cytoplasm)
   Genes: RHTO_04169
   Note: Included by getModelFromHomology

16. L-threonine deaminase (r_0693), EC 4.3.1.19
   0.065873 prot_M7X1K9 [cytoplasm] + L-threonine [mitochondrion] => 2-oxobutanoate [mitochondrion] + ammonium [mitochondrion]
   Genes: RHTO_06004
   Note: Included by getModelFromHomology

17. 2-aceto-2-hydroxybutanoate synthase (r_0016_EXP_1), EC 2.2.1.6
   0.0843802 prot_M7X8E9 [cytoplasm] + 0.174809 prot_M7XNS5 [cytoplasm] + 2-oxobutanoate [mitochondrion] + H+ [mitochondrion] + pyruvate [mitochondrion] => (S)-2-acetyl-2-hydroxybutanoate [mitochondrion] + CO2 [mitochondrion]
   Genes: RHTO_03988 and RHTO_03298
   Note: Included by getModelFromHomology

18. ketol-acid reductoisomerase (2-aceto-2-hydroxybutanoate) (r_0669), EC 1.1.1.86
   10.6692 prot_M7XVW7 [cytoplasm] + (S)-2-acetyl-2-hydroxybutanoate [mitochondrion] + H+ [mitochondrion] + NADPH [mitochondrion] => (2R,3R)-2,3-dihydroxy-3-methylpentanoate [mitochondrion] + NADP(+) [mitochondrion]
   Genes: RHTO_04566
   Note: Included by getModelFromHomology

19. dihydroxy-acid dehydratase (2,3-dihydroxy-3-methylpentanoate) (r_0353_EXP_1), EC 4.2.1.9
   0.235968 prot_M7X369 [cytoplasm] + (2R,3R)-2,3-dihydroxy-3-methylpentanoate [mitochondrion] => (S)-3-methyl-2-oxopentanoate [mitochondrion] + H2O [mitochondrion]
   Genes: RHTO_06694
   Note: Included by getModelFromHomology

20. dihydroxy-acid dehydratase (2,3-dihydroxy-3-methylpentanoate) (r_0353_EXP_2), EC 4.2.1.9
   0.226623 prot_M7XFU7 [cytoplasm] + (2R,3R)-2,3-dihydroxy-3-methylpentanoate [mitochondrion] => (S)-3-methyl-2-oxopentanoate [mitochondrion] + H2O [mitochondrion]
   Genes: RHTO_08062
   Note: Included by getModelFromHomology

21. 2-aceto-2-hydroxybutanoate synthase (r_0016_EXP_2), EC 2.2.1.6
   0.174809 prot_M7XNS5 [cytoplasm] + 2-oxobutanoate [mitochondrion] + H+ [mitochondrion] + pyruvate [mitochondrion] => (S)-2-acetyl-2-hydroxybutanoate [mitochondrion] + CO2 [mitochondrion]
   Genes: RHTO_03298
   Note: Included by getModelFromHomology

22. 2-isopropylmalate hydratase (r_0023), EC 4.2.1.33
   0.000281865 prot_M7X0Z1 + 2-isopropylmaleic acid + H2O => 2-isopropylmalate  (cytoplasm)
   Genes: RHTO_07040
   Note: Included by getModelFromHomology

23. 2-isopropylmalate hydratase (reversible) (r_0023_REV), EC 4.2.1.33
   0.000281865 prot_M7X0Z1 + 2-isopropylmalate => 2-isopropylmaleic acid + H2O  (cytoplasm)
   Genes: RHTO_07040
   Note: Included by getModelFromHomology

24. 3-isopropylmalate dehydratase (reversible) (r_0060_REV), EC 4.2.1.33
   0.000281865 prot_M7X0Z1 + 2-isopropylmaleic acid + H2O => (2R,3S)-3-isopropylmalate  (cytoplasm)
   Genes: RHTO_07040
   Note: Included by getModelFromHomology

25. 3-isopropylmalate dehydratase (r_0060), EC 4.2.1.33
   0.000281865 prot_M7X0Z1 + (2R,3S)-3-isopropylmalate => 2-isopropylmaleic acid + H2O  (cytoplasm)
   Genes: RHTO_07040
   Note: Included by getModelFromHomology

26. 3-isopropylmalate dehydrogenase (r_0061), EC 1.1.1.85
   0.278479 prot_M7WSB2 + (2R,3S)-3-isopropylmalate + NAD => (2S)-2-isopropyl-3-oxosuccinate + H+ + NADH  (cytoplasm)
   Genes: RHTO_07196
   Note: Included by getModelFromHomology

27. 2-oxo-4-methyl-3-carboxypentanoate decarboxylation (r_0029), EC 2.6.1.42
   0.00935725 prot_M7WE11 + (2S)-2-isopropyl-3-oxosuccinate + H+ => 4-methyl-2-oxopentanoate + CO2  (cytoplasm)
   Genes: RHTO_05760
   Note: Included by getModelFromHomology

28. leucine transaminase (reversible) (r_0699_REV), EC 2.6.1.42
   0.0107587 prot_M7WE11 + 4-methyl-2-oxopentanoate + L-glutamate => 2-oxoglutarate + L-leucine  (cytoplasm)
   Genes: RHTO_05760
   Note: Included by getModelFromHomology

29. isoleucine transaminase (r_0663), EC 2.6.1.42
   0.0107587 prot_M7WE11 + 2-oxoglutarate + L-isoleucine => (S)-3-methyl-2-oxopentanoate + L-glutamate  (cytoplasm)
   Genes: RHTO_05760
   Note: Included by getModelFromHomology

30. isoleucine transaminase (reversible) (r_0663_REV), EC 2.6.1.42
   0.0107587 prot_M7WE11 + (S)-3-methyl-2-oxopentanoate + L-glutamate => 2-oxoglutarate + L-isoleucine  (cytoplasm)
   Genes: RHTO_05760
   Note: Included by getModelFromHomology

31. leucine transaminase (r_0699), EC 2.6.1.42
   0.0128792 prot_M7WE11 + 2-oxoglutarate + L-leucine => 4-methyl-2-oxopentanoate + L-glutamate  (cytoplasm)
   Genes: RHTO_05760
   Note: Included by getModelFromHomology

32. valine transaminase (reversible) (r_1087_REV), EC 2.6.1.42
   0.0107587 prot_M7WE11 + 3-methyl-2-oxobutanoate + L-glutamate => 2-oxoglutarate + L-valine  (cytoplasm)
   Genes: RHTO_05760
   Note: Included by getModelFromHomology

33. valine transaminase (r_1087), EC 2.6.1.42
   0.00935725 prot_M7WE11 + 2-oxoglutarate + L-valine => 3-methyl-2-oxobutanoate + L-glutamate  (cytoplasm)
   Genes: RHTO_05760
   Note: Included by getModelFromHomology

34. 2-isopropylmalate synthase (r_0024), EC 2.3.3.13
   0.0419389 prot_M7X4X3 + 3-methyl-2-oxobutanoate + acetyl-CoA + H2O => 2-isopropylmalate + CoA + H+  (cytoplasm)
   Genes: RHTO_03109
   Note: Included by getModelFromHomology

Genes: RHTO_03988, RHTO_03298, RHTO_07040, RHTO_03109, RHTO_05760, RHTO_08045, RHTO_07196, RHTO_04566, RHTO_06694, RHTO_08062, RHTO_04169, RHTO_06004